Unassigned in Escherichia coli P0302308 13
Subsystem of AGORA2 Escherichia coli P0302308 13, a genome-scale metabolic model of Escherichia coli P0302308 13, version 2.01. It holds 5 reactions and 3 genes.

1. Propanoate:CoA ligase (AMP-forming) irreversible
   ATP + H+ + Propionate -> Propinol adenylate + Diphosphate  (cytosol)
   Genes: ECP030230813_RS24125

2. Propinol Adenylate:Coa Ligase (AMP-Forming) Ec:6.2.1.17 Ec:6.2.1.1
   Propinol adenylate + CoA <-> AMP + H+ + Propanoyl-CoA  (cytosol)
   Genes: ECP030230813_RS24125

3. ATP:(R)-Glycerate 3-Phosphotransferase Ec:2.7.1.31
   ATP + D-glycerate -> 3-Phospho-D-glycerate + ADP + H+  (cytosol)
   Genes: ECP030230813_RS05105

4. Isocitrate:NADP+ Oxidoreductase (Decarboxylating) Ec:1.1.1.42
   Isocitrate + NADP+ <-> oxalatosuccinate(3-) + H+ + NADPH  (cytosol)
   Genes: ECP030230813_RS08625

5. Oxalosuccinate:NADP+ Oxidoreductase (Decarboxylating) Ec:1.1.1.42
   oxalatosuccinate(3-) + H+ -> 2-Oxoglutarate + CO2  (cytosol)
   Genes: ECP030230813_RS08625